SRR9205619.asm1 (Gibbons-Lab/2021_microbiome_course_data): Transport, Inner Membrane (part 1 of 3)
Organism: an organism or community that the file does not name
407 reactions and 249 genes.
The model file names no subsystems; reactions are grouped by the subsystem or pathway that their identifiers have in BiGG, VMH, KEGG or MetaCyc, so a group may be only a fragment of its pathway.

reaction | equation | compartment | EC | gene rule | PMID
1,2 diacylglycerol transport via flipping (periplasm to cytoplasm, n-C12:0) | 1,2-Diacyl-sn-glycerol (didodecanoyl, n-C12:0) [periplasm] → 1,2-Diacyl-sn-glycerol (didodecanoyl, n-C12:0) [cytosol] | several | - | - | -
1,2 diacylglycerol transport via flipping (periplasm to cytoplasm, n-C14:0) | 1,2-Diacyl-sn-glycerol (ditetradecanoyl, n-C14:0) [periplasm] → 1,2-Diacyl-sn-glycerol (ditetradecanoyl, n-C14:0) [cytosol] | several | - | - | -
1,2 diacylglycerol transport via flipping (periplasm to cytoplasm, n-C14:1) | 1,2-Diacyl-sn-glycerol (ditetradec-7-enoyl, n-C14:1) [periplasm] → 1,2-Diacyl-sn-glycerol (ditetradec-7-enoyl, n-C14:1) [cytosol] | several | - | - | -
1,2 diacylglycerol transport via flipping (periplasm to cytoplasm, n-C16:0) | 1,2-Diacyl-sn-glycerol (dihexadecanoyl, n-C16:0) [periplasm] → 1,2-Diacyl-sn-glycerol (dihexadecanoyl, n-C16:0) [cytosol] | several | - | - | -
1,2 diacylglycerol transport via flipping (periplasm to cytoplasm, n-C16:1) | 1,2-Diacyl-sn-glycerol (dihexadec-9-enoyl, n-C16:1) [periplasm] → 1,2-Diacyl-sn-glycerol (dihexadec-9-enoyl, n-C16:1) [cytosol] | several | - | - | -
1,2 diacylglycerol transport via flipping (periplasm to cytoplasm, n-C18:0) | 1,2-Diacyl-sn-glycerol (dioctadecanoyl, n-C18:0) [periplasm] → 1,2-Diacyl-sn-glycerol (dioctadecanoyl, n-C18:0) [cytosol] | several | - | - | -
1,2 diacylglycerol transport via flipping (periplasm to cytoplasm, n-C18:1) | 1,2-Diacyl-sn-glycerol (dioctadec-11-enoyl, n-C18:1) [periplasm] → 1,2-Diacyl-sn-glycerol (dioctadec-11-enoyl, n-C18:1) [cytosol] | several | - | - | -
(R)-Propane-1,2-diol facilitated transport (periplasm) | (R)-Propane-1,2-diol [periplasm] ⇌ (R)-Propane-1,2-diol [cytosol] | several | - | k141_1072_2 | -
(S)-Propane-1,2-diol facilitated transport (periplasm) | (S)-Propane-1,2-diol [periplasm] ⇌ (S)-Propane-1,2-diol [cytosol] | several | - | k141_1072_2 | -
1,4-alpha-D-glucan transport via ABC system (periplasm) | 1,4-alpha-D-glucan [periplasm] + ATP [cytosol] + H2O [cytosol] → 1,4-alpha-D-glucan [cytosol] + ADP [cytosol] + H+ [cytosol] + Phosphate [cytosol] | several | - | k141_2842_1 and k141_2842_2 and k141_629_2 and k141_677_1 | -
2,3-diaminopropionate transport in via proton symport | 2,3-diaminopropionate [periplasm] + H+ [periplasm] → 2,3-diaminopropionate [cytosol] + H+ [cytosol] | several | - | - | -
2 5 diketo D gluconate transport via proton symport  reversible  periplasm | 2,5-diketo-D-gluconate [periplasm] + H+ [periplasm] → 2,5-diketo-D-gluconate [cytosol] + H+ [cytosol] | several | - | - | -
2-Acyl-sn-glycero-3-phosphatidate (n-C12:0) transporter via facilitated diffusion (periplasm) | 2-dodecanoyl-sn-glycerol 3-phosphate [periplasm] → 2-dodecanoyl-sn-glycerol 3-phosphate [cytosol] | several | - | k141_1273_1 | -
2-Acyl-sn-glycero-3-phosphatidate (n-C14:1) transporter via facilitated diffusion (periplasm) | 2-tetradec-7-enoyl-sn-glycerol 3-phosphate [periplasm] → 2-tetradec-7-enoyl-sn-glycerol 3-phosphate [cytosol] | several | - | k141_1273_1 | -
2-Acyl-sn-glycero-3-phosphatidate (n-C16:1) transporter via facilitated diffusion (periplasm) | 2-hexadec-9-enoyl-sn-glycerol 3-phosphate [periplasm] → 2-hexadec-9-enoyl-sn-glycerol 3-phosphate [cytosol] | several | - | k141_1273_1 | -
2-Acyl-sn-glycero-3-phosphoethanolamine (n-C12:0) transporter via facilitated diffusion (periplasm) | 2-Acyl-sn-glycero-3-phosphoethanolamine (n-C12:0) [periplasm] → 2-Acyl-sn-glycero-3-phosphoethanolamine (n-C12:0) [cytosol] | several | - | k141_1273_1 | -
2-Acyl-sn-glycero-3-phosphoethanolamine (n-C14:0) transporter via facilitated diffusion (periplasm) | 2-Acyl-sn-glycero-3-phosphoethanolamine (n-C14:0) [periplasm] → 2-Acyl-sn-glycero-3-phosphoethanolamine (n-C14:0) [cytosol] | several | - | k141_1273_1 | -
2-Acyl-sn-glycero-3-phosphoethanolamine (n-C14:1) transporter via facilitated diffusion (periplasm) | 2-Acyl-sn-glycero-3-phosphoethanolamine (n-C14:1) [periplasm] → 2-Acyl-sn-glycero-3-phosphoethanolamine (n-C14:1) [cytosol] | several | - | k141_1273_1 | -
2-Acyl-sn-glycero-3-phosphoethanolamine (n-C16:0) transporter via facilitated diffusion (periplasm) | 2-Acyl-sn-glycero-3-phosphoethanolamine (n-C16:0) [periplasm] → 2-Acyl-sn-glycero-3-phosphoethanolamine (n-C16:0) [cytosol] | several | - | k141_1273_1 or k141_2837_78 | -
2-Acyl-sn-glycero-3-phosphoethanolamine (n-C16:1) transporter via facilitated diffusion (periplasm) | 2-Acyl-sn-glycero-3-phosphoethanolamine (n-C16:1) [periplasm] → 2-Acyl-sn-glycero-3-phosphoethanolamine (n-C16:1) [cytosol] | several | - | k141_1273_1 or k141_2837_78 | -
2-Acyl-sn-glycero-3-phosphoethanolamine (n-C18:0) transporter via facilitated diffusion (periplasm) | 2-Acyl-sn-glycero-3-phosphoethanolamine (n-C18:0) [periplasm] → 2-Acyl-sn-glycero-3-phosphoethanolamine (n-C18:0) [cytosol] | several | - | k141_1273_1 or k141_2837_78 | -
2-Acyl-sn-glycero-3-phosphoethanolamine (n-C18:1) transporter via facilitated diffusion (periplasm) | 2-Acyl-sn-glycero-3-phosphoethanolamine (n-C18:1) [periplasm] → 2-Acyl-sn-glycero-3-phosphoethanolamine (n-C18:1) [cytosol] | several | - | k141_1273_1 or k141_2837_78 | -
2-Acyl-sn-glycero-3-phosphoglycerol (n-C12:0) transporter via facilitated diffusion (periplasm) | 2-Acyl-sn-glycero-3-phosphoglycerol (n-C12:0) [periplasm] → 2-Acyl-sn-glycero-3-phosphoglycerol (n-C12:0) [cytosol] | several | - | k141_1273_1 | -
2-Acyl-sn-glycero-3-phosphoglycerol (n-C14:0) transporter via facilitated diffusion (periplasm) | 2-Acyl-sn-glycero-3-phosphoglycerol (n-C14:0) [periplasm] → 2-Acyl-sn-glycero-3-phosphoglycerol (n-C14:0) [cytosol] | several | - | k141_1273_1 | -
2-Acyl-sn-glycero-3-phosphoglycerol (n-C14:1) transporter via facilitated diffusion (periplasm) | 2-Acyl-sn-glycero-3-phosphoglycerol (n-C14:1) [periplasm] → 2-Acyl-sn-glycero-3-phosphoglycerol (n-C14:1) [cytosol] | several | - | k141_1273_1 | -
2-Acyl-sn-glycero-3-phosphoglycerol (n-C16:0) transporter via facilitated diffusion (periplasm) | 2-Acyl-sn-glycero-3-phosphoglycerol (n-C16:0) [periplasm] → 2-Acyl-sn-glycero-3-phosphoglycerol (n-C16:0) [cytosol] | several | - | k141_1273_1 or k141_2837_78 | -
2-Acyl-sn-glycero-3-phosphoglycerol (n-C16:1) transporter via facilitated diffusion (periplasm) | 2-Acyl-sn-glycero-3-phosphoglycerol (n-C16:1) [periplasm] → 2-Acyl-sn-glycero-3-phosphoglycerol (n-C16:1) [cytosol] | several | - | k141_1273_1 or k141_2837_78 | -
2-Acyl-sn-glycero-3-phosphoglycerol (n-C18:0) transporter via facilitated diffusion (periplasm) | 2-Acyl-sn-glycero-3-phosphoglycerol (n-C18:0) [periplasm] → 2-Acyl-sn-glycero-3-phosphoglycerol (n-C18:0) [cytosol] | several | - | k141_1273_1 or k141_2837_78 | -
2-Acyl-sn-glycero-3-phosphoglycerol (n-C18:1) transporter via facilitated diffusion (periplasm) | 2-Acyl-sn-glycero-3-phosphoglycerol (n-C18:1) [periplasm] → 2-Acyl-sn-glycero-3-phosphoglycerol (n-C18:1) [cytosol] | several | - | k141_1273_1 or k141_2837_78 | -
2 ketogluconate transporter | 2-Dehydro-D-gluconate [periplasm] + H+ [periplasm] → 2-Dehydro-D-gluconate [cytosol] + H+ [cytosol] | several | - | - | -
D Glycerate 2 phosphate phosphate antiporter periplasm | D-Glycerate 2-phosphate [periplasm] + Phosphate [cytosol] → D-Glycerate 2-phosphate [cytosol] + Phosphate [periplasm] | several | - | k141_1379_75 | -
H+/Isovalerate symport (periplasm) | 3-Methylbutanoic acid [periplasm] + H+ [periplasm] → 3-Methylbutanoic acid [cytosol] + H+ [cytosol] | several | - | k141_2942_1 | -
Na+/Isovalerate symport (periplasm) | 3-Methylbutanoic acid [periplasm] + Sodium [periplasm] → 3-Methylbutanoic acid [cytosol] + Sodium [cytosol] | several | - | k141_2942_1 | -
3OXOADPt LPAREN pp RPAREN | 3-Oxoadipate [periplasm] + H+ [periplasm] → 3-Oxoadipate [cytosol] + H+ [cytosol] | several | - | k141_3043_1 | -
3 Phospho D glycerate phosphate antiporter periplasm | 3-Phospho-D-glycerate [periplasm] + Phosphate [cytosol] → 3-Phospho-D-glycerate [cytosol] + Phosphate [periplasm] | several | - | k141_1379_75 | -
3,4DHBZ1t LPAREN pp RPAREN | 3,4-Dihydroxybenzoate [periplasm] + H+ [periplasm] → 3,4-Dihydroxybenzoate [cytosol] + H+ [cytosol] | several | - | k141_1550_1 | -
P-aminobenzoyl glutamate:H+ symporter | 4-aminobenzoyl-glutamate [periplasm] + H+ [periplasm] → 4-aminobenzoyl-glutamate [cytosol] + H+ [cytosol] | several | - | - | -
4 hydroxyphenylacetate transport in via proton symport periplasm | 4-Hydroxyphenylacetate [periplasm] + H+ [periplasm] → 4-Hydroxyphenylacetate [cytosol] + H+ [cytosol] | several | - | - | -
4 Hydroxypentanoate transport via Na symport | 4 Hydroxypentanoate [periplasm] + Sodium [periplasm] → 4 Hydroxypentanoate [cytosol] + Sodium [cytosol] | several | - | k141_2942_1 | -
4-hydroxy-L-threonine transport | 4-Hydroxy-L-threonine [periplasm] + H+ [periplasm] → 4-Hydroxy-L-threonine [cytosol] + H+ [cytosol] | several | - | k141_1350_2 | -
4 Oxopentanoate transport via Na symport | 4 Oxopentanoate [periplasm] + Sodium [periplasm] → 4 Oxopentanoate [cytosol] + Sodium [cytosol] | several | - | k141_2942_1 | -
5-Dehydro-D-gluconate transport via proton symport, reversible (periplasm) | 5-Dehydro-D-gluconate [periplasm] + H+ [periplasm] → 5-Dehydro-D-gluconate [cytosol] + H+ [cytosol] | several | - | k141_669_2 | -
5-Methylthio-D-ribose transport via proton symport (periplasm) | 5-Methylthio-D-ribose [periplasm] + H+ [periplasm] → 5-Methylthio-D-ribose [cytosol] + H+ [cytosol] | several | - | - | -
Acetoacetate transport via proton symport  (periplasm) | Acetoacetate [periplasm] + H+ [periplasm] → Acetoacetate [cytosol] + H+ [cytosol] | several | - | k141_852_1 | -
Acetaldehyde reversible transport (periplasm) | Acetaldehyde [periplasm] ⇌ Acetaldehyde [cytosol] | several | - | none (spontaneous) | -
N-acetylneuraminate proton symport (periplasm) | N-Acetylneuraminate [periplasm] + H+ [periplasm] → N-Acetylneuraminate [cytosol] + H+ [cytosol] | several | - | k141_1074_1 | -
Citrate transport via sodium symport  periplasm | Cis-Aconitate [periplasm] + Sodium [periplasm] → Cis-Aconitate [cytosol] + Sodium [cytosol] | several | - | k141_41_2 | -
Cisaconitate transport periplasm | Cis-Aconitate [periplasm] → Cis-Aconitate [cytosol] | several | - | k141_41_2 | -
O-Acetyl-L-serine export via facilitated transport | O-Acetyl-L-serine [cytosol] → O-Acetyl-L-serine [periplasm] | several | - | k141_116_4 or k141_2445_1 | -
Acetate reversible transport via proton symport (periplasm) | Acetate [periplasm] + H+ [periplasm] → Acetate [cytosol] + H+ [cytosol] | several | - | k141_2942_1 | -
Na+/Acetate symport (periplasm) | Acetate [periplasm] + Sodium [periplasm] → Acetate [cytosol] + Sodium [cytosol] | several | - | k141_2942_1 | -
Acetate transport in via proton symport | Acetate [periplasm] + 2 H+ [periplasm] → Acetate [cytosol] + 2 H+ [cytosol] | several | - | k141_1182_1 | -
Adenine transport via proton symport (reversible) (periplasm) | Adenine [periplasm] + H+ [periplasm] → Adenine [cytosol] + H+ [cytosol] | several | - | k141_1390_1 or k141_3173_7 | -
Adenosine transport in via proton symport (periplasm) | Adenosine [periplasm] + H+ [periplasm] → Adenosine [cytosol] + H+ [cytosol] | several | - | k141_2786_1 or k141_290_4 | -
AEP transport via ABC system periplasm | 2-Aminoethylphosphonate [periplasm] + ATP [cytosol] + H2O [cytosol] → 2-Aminoethylphosphonate [cytosol] + ADP [cytosol] + H+ [cytosol] + Phosphate [cytosol] | several | - | k141_1022_2 or k141_508_2 | -
Aminoimidazole riboside facilitated transport periplasm | Aminoimidazole-riboside [periplasm] ⇌ Aminoimidazole-riboside [cytosol] | several | - | - | -
2-oxoglutarate reversible transport via symport (periplasm) | 2-Oxoglutarate [periplasm] + H+ [periplasm] → 2-Oxoglutarate [cytosol] + H+ [cytosol] | several | - | k141_3043_1 | -
D-alanyl-D-alanine (DalaDala) transport via ABC system (periplasm) | D-Alanyl-D-alanine [periplasm] + ATP [cytosol] + H2O [cytosol] → ADP [cytosol] + D-Alanyl-D-alanine [cytosol] + H+ [cytosol] + Phosphate [cytosol] | several | - | (k141_114_9 and k141_2764_1 and k141_3175_5) or (k141_314_1 and k141_3175_4 and k141_3175_5 and k141_67_1 and k141_67_2) | -
L-alanine transport via ABC system (periplasm) | L-Alanine [periplasm] + ATP [cytosol] + H2O [cytosol] → ADP [cytosol] + L-Alanine [cytosol] + H+ [cytosol] + Phosphate [cytosol] | several | - | (k141_126_2 and k141_808_19) or (k141_126_1 and k141_126_2 and k141_1912_3 and k141_1912_4) | -
L-alanine transport in via proton symport (periplasm) | L-Alanine [periplasm] + H+ [periplasm] → L-Alanine [cytosol] + H+ [cytosol] | several | - | k141_1686_3 or k141_2228_1 or k141_3078_2 | -
L-alanine transport in via sodium symport (periplasm) | L-Alanine [periplasm] + Sodium [periplasm] → L-Alanine [cytosol] + Sodium [cytosol] | several | - | k141_2917_116 | -
Allantoin transport in via proton symport (periplasm) | Allantoin [periplasm] + H+ [periplasm] → Allantoin [cytosol] + H+ [cytosol] | several | - | k141_1229_1 or k141_2189_1 | -
D-allose transport via ABC system (periplasm) | D-Allose [periplasm] + ATP [cytosol] + H2O [cytosol] → ADP [cytosol] + D-Allose [cytosol] + H+ [cytosol] + Phosphate [cytosol] | several | - | k141_536_1 and k141_536_2 and k141_799_3 | -
Ampicilin transport  periplasm | Ampicillin [periplasm] → Ampicillin [cytosol] | several | - | - | -
Arginine/agmatine antiport (periplasm) | Agmatine [cytosol] + L-Arginine [periplasm] ⇌ Agmatine [periplasm] + L-Arginine [cytosol] | several | - | k141_430_2 | -
Arginine/ornithine antiporter (periplasm) | L-Arginine [periplasm] + Ornithine [cytosol] ⇌ L-Arginine [cytosol] + Ornithine [periplasm] | several | - | k141_1066_1 | -
Ornithine transport via ABC system (periplasm) | ATP [cytosol] + H2O [cytosol] + Ornithine [periplasm] → ADP [cytosol] + H+ [cytosol] + Ornithine [cytosol] + Phosphate [cytosol] | several | 3.6.3.21 | (k141_1617_2 and k141_2899_2) or (k141_1617_1 and k141_1617_2 and k141_2899_2) or (k141_1617_2 and k141_1692_3 and k141_2397_1) or (k141_1617_2 and k141_1692_3 and k141_2899_2) or (k141_1617_1 and k141_1617_2 and k141_2807_1 and k141_2899_2) | -
Putrescine/ornithine antiporter (periplasm) | Ornithine [cytosol] + Putrescine [periplasm] ⇌ Ornithine [periplasm] + Putrescine [cytosol] | several | - | k141_465_2 | -
L-arginine transport via ABC system (periplasm) | L-Arginine [periplasm] + ATP [cytosol] + H2O [cytosol] → ADP [cytosol] + L-Arginine [cytosol] + H+ [cytosol] + Phosphate [cytosol] | several | 3.6.3.21 | (k141_1617_2 and k141_2899_2) or (k141_2318_2 and k141_2807_2) or (k141_1617_1 and k141_1617_2 and k141_2397_1) or (k141_1617_1 and k141_1617_2 and k141_2899_2) or (k141_1617_2 and k141_1692_3 and k141_2397_1) or (k141_1617_2 and k141_1692_3 and k141_2899_2) or (k141_1568_2 and k141_1680_1 and k141_2586_1 and k141_2807_2) | -
L lysine transport in via proton symport  periplasm | L-Arginine [periplasm] + H+ [periplasm] → L-Arginine [cytosol] + H+ [cytosol] | several | - | k141_1686_3 | -
Arsenite efflux via ATP hydrolysis (periplasm) | Arsenite [cytosol] + ATP [cytosol] + H2O [cytosol] → ADP [cytosol] + Arsenite [periplasm] + H+ [cytosol] + Phosphate [cytosol] | several | 3.6.3.16 | k141_2093_1 | -
Arsenate reversible transport via symport (periplasm) | Arsenate [periplasm] + H+ [periplasm] → Arsenate [cytosol] + H+ [cytosol] | several | - | k141_2119_1 | -
L-aspartate transport via ABC system (periplasm) | L-Aspartate [periplasm] + ATP [cytosol] + H2O [cytosol] → ADP [cytosol] + L-Aspartate [cytosol] + H+ [cytosol] + Phosphate [cytosol] | several | 3.6.3.21 | (k141_2807_1 and k141_2807_2) or (k141_1568_2 and k141_2807_1 and k141_2807_2) or (k141_2318_2 and k141_2807_1 and k141_2807_2) or (k141_1568_2 and k141_1680_1 and k141_2586_1 and k141_2807_2) | -
L-aspartate uptake via facillitated diffusion | L-Aspartate [periplasm] ⇌ L-Aspartate [cytosol] | several | - | k141_1163_6 | -
Succinate:aspartate antiporter (periplasm) | L-Aspartate [periplasm] + Succinate [cytosol] ⇌ L-Aspartate [cytosol] + Succinate [periplasm] | several | - | k141_1855_1 or k141_2922_1 or k141_602_2 | -
Succinate transport via diffusion in (periplasm) | Succinate [periplasm] ⇌ Succinate [cytosol] | several | - | k141_1163_6 | -
Citrate transport via succinate antiport (periplasm) | Citrate [periplasm] + Succinate [cytosol] → Citrate [cytosol] + Succinate [periplasm] | several | - | k141_21_2 | -
Succinate transport via proton symport (2 H) (periplasm) | 2 H+ [periplasm] + Succinate [periplasm] → 2 H+ [cytosol] + Succinate [cytosol] | several | - | k141_1182_1 | -
Succinate:fumarate antiporter (periplasm) | Fumarate [periplasm] + Succinate [cytosol] ⇌ Fumarate [cytosol] + Succinate [periplasm] | several | - | k141_1855_1 or k141_2922_1 or k141_602_2 | -
Fumarate transport via diffusion in (periplasm) | Fumarate [periplasm] ⇌ Fumarate [cytosol] | several | - | k141_1163_6 | -
Succintate transport via proton symport (3 H) (periplasm) | 3 H+ [periplasm] + Succinate [periplasm] → 3 H+ [cytosol] + Succinate [cytosol] | several | - | k141_1855_1 or k141_2922_1 | -
Succinate:malate antiporter (periplasm) | L-Malate [periplasm] + Succinate [cytosol] ⇌ L-Malate [cytosol] + Succinate [periplasm] | several | - | k141_1855_1 or k141_2922_1 or k141_602_2 | -
Succinate:D-tartrate antiporter (periplasm) | Succinate [cytosol] + D-tartrate [periplasm] ⇌ Succinate [periplasm] + D-tartrate [cytosol] | several | - | k141_2922_1 | -
Tartrate/succinate antiporter (periplasm) | Succinate [cytosol] + L-tartrate [periplasm] ⇌ Succinate [periplasm] + L-tartrate [cytosol] | several | - | k141_21_2 | -
Aspartate transport via proton symport (2 H) (periplasm) | L-Aspartate [periplasm] + 2 H+ [periplasm] → L-Aspartate [cytosol] + 2 H+ [cytosol] | several | - | k141_1182_1 | -
L-asparate transport via proton symport (3 H) (periplasm) | L-Aspartate [periplasm] + 3 H+ [periplasm] → L-Aspartate [cytosol] + 3 H+ [cytosol] | several | - | k141_1855_1 or k141_2922_1 | -
L-aspartate transport in via proton symport (periplasm) | L-Aspartate [periplasm] + H+ [periplasm] → L-Aspartate [cytosol] + H+ [cytosol] | several | - | k141_3140_1 | -
Beta-alanine transport in via proton symport (periplasm) | Beta-Alanine [periplasm] + H+ [periplasm] → Beta-Alanine [cytosol] + H+ [cytosol] | several | - | k141_1686_3 or k141_2207_2 or k141_3078_2 | -
Bicarbonate transport via ABC system (periplasm) | ATP [cytosol] + H2O [cytosol] + Bicarbonate [periplasm] → ADP [cytosol] + H+ [cytosol] + Bicarbonate [cytosol] + Phosphate [cytosol] | several | - | k141_508_2 | -
Biotin transport via proton symport (periplasm) | Biotin [periplasm] + H+ [periplasm] → Biotin [cytosol] + H+ [cytosol] | several | - | - | -
Butanesulfonate transport via ABC system (periplasm) | ATP [cytosol] + Butanesulfonate [periplasm] + H2O [cytosol] → ADP [cytosol] + Butanesulfonate [cytosol] + H+ [cytosol] + Phosphate [cytosol] | several | - | k141_3144_1 or k141_508_2 or (k141_1250_2 and k141_674_2) or (k141_3144_1 and k141_674_2) or (k141_508_2 and k141_942_1) or (k141_2837_42 and k141_3144_1 and k141_674_2) or (k141_3144_1 and k141_508_2 and k141_674_2) or (k141_508_1 and k141_508_2 and k141_942_1) | -
Butyrate transport via proton symport, reversible (periplasm) | Butyrate (n-C4:0) [periplasm] + H+ [periplasm] → Butyrate (n-C4:0) [cytosol] + H+ [cytosol] | several | - | k141_2942_1 or k141_852_1 | -
Butyrate transport via sodium symport (periplasm) | Butyrate (n-C4:0) [periplasm] + Sodium [periplasm] → Butyrate (n-C4:0) [cytosol] + Sodium [cytosol] | several | - | k141_2942_1 | -
Benzyl alcohol transport in via proton symport (periplasm) | Benzyl alcohol [periplasm] + H+ [periplasm] → Benzyl alcohol [cytosol] + H+ [cytosol] | several | - | - | -
Benzoate transport in via proton symport  2H | Benzoate [periplasm] + 2 H+ [periplasm] → Benzoate [cytosol] + 2 H+ [cytosol] | several | - | k141_1182_1 | -
Calcium transport via ABC system (periplasm) | ATP [cytosol] + Calcium [periplasm] + H2O [cytosol] → ADP [cytosol] + Calcium [cytosol] + H+ [cytosol] + Phosphate [cytosol] | several | 3.6.3.8 | k141_2067_3 or k141_285_12 | -
Catechol transport via diffusion   periplasm | Catechol [periplasm] ⇌ Catechol [cytosol] | several | - | - | -
Cadmium (Cd+2) transport out via proton antiport (periplasm) | Cadmium [cytosol] + H+ [periplasm] + Potassium [periplasm] → Cadmium [periplasm] + H+ [cytosol] + Potassium [cytosol] | several | - | k141_1963_71 or k141_381_28 or (k141_1687_212 and k141_1963_71) or (k141_1687_212 and k141_381_28) | -
L-Cysteinylglycine (Cys-Gly) transport via ABC system (periplasm) | ATP [cytosol] + Cys Gly [periplasm] + H2O [cytosol] → ADP [cytosol] + Cys Gly [cytosol] + H+ [cytosol] + Phosphate [cytosol] | several | - | k141_314_1 and k141_3175_4 and k141_3175_5 and k141_67_1 and k141_67_2 | -
Choline transport via ABC system (periplasm) | ATP [cytosol] + Choline [periplasm] + H2O [cytosol] → ADP [cytosol] + Choline [cytosol] + H+ [cytosol] + Phosphate [cytosol] | several | - | k141_1703_64 or k141_1754_36 | -
Choline transport via proton symport (periplasm) | Choline [periplasm] + H+ [periplasm] → Choline [cytosol] + H+ [cytosol] | several | - | k141_1062_1 or k141_3136_4 or k141_65_2 | -
Choline  sodium cotransport | Choline [periplasm] + Sodium [periplasm] → Choline [cytosol] + Sodium [cytosol] | several | - | k141_3136_4 | -
Citrate transport via sodium symport  periplasm | Citrate [periplasm] + Sodium [periplasm] → Citrate [cytosol] + Sodium [cytosol] | several | - | k141_41_2 | -
Citrate proton symport periplasm | Citrate [periplasm] + H+ [periplasm] → Citrate [cytosol] + H+ [cytosol] | several | - | k141_3043_1 | -
Citrate transport periplasm | Citrate [periplasm] → Citrate [cytosol] | several | - | k141_41_2 | -
Chloramphenicol transport via diffusion  periplasm to cytosol | Chloramphenicol [periplasm] → Chloramphenicol [cytosol] | several | - | - | -
CO2 transporter via diffusion (periplasm) | CO2 [periplasm] ⇌ CO2 [cytosol] | several | - | none (spontaneous) | -
Cobalt transport out via proton antiporter (periplasm) | Co2+ [cytosol] + H+ [periplasm] + Potassium [periplasm] → Co2+ [periplasm] + H+ [cytosol] + Potassium [cytosol] | several | - | k141_1963_71 or k141_381_28 or (k141_1687_212 and k141_1963_71) or (k141_1687_212 and k141_381_28) | -
Creatine transport via proton symport  reversible  periplasm | Creatine cytosol [periplasm] + H+ [periplasm] → Creatine cytosol [cytosol] + H+ [cytosol] | several | - | k141_3043_1 | -
L-carnitine transport via ABC system (periplasm) | ATP [cytosol] + L-Carnitine [periplasm] + H2O [cytosol] → ADP [cytosol] + L-Carnitine [cytosol] + H+ [cytosol] + Phosphate [cytosol] | several | - | k141_1022_2 or k141_1703_64 or (k141_1022_2 and k141_1104_2) | -
L-carnitine outward transport (H+ antiport) | L-Carnitine [periplasm] + H+ [periplasm] → L-Carnitine [cytosol] + H+ [cytosol] | several | - | k141_1479_1 or k141_3043_1 | -
Carnitine/butyrobetaine antiporter (periplasm) | L-Carnitine [periplasm] + Gamma-butyrobetaine [cytosol] → L-Carnitine [cytosol] + Gamma-butyrobetaine [periplasm] | several | - | k141_1857_1 | -
Cytosine transport in via proton symport (periplasm) | Cytosine [periplasm] + H+ [periplasm] → Cytosine [cytosol] + H+ [cytosol] | several | - | k141_1195_1 | -
Crotonobetaine transport via ABC system (periplasm) | ATP [cytosol] + Crotonobetaine [periplasm] + H2O [cytosol] → ADP [cytosol] + Crotonobetaine [cytosol] + H+ [cytosol] + Phosphate [cytosol] | several | - | k141_1022_2 or (k141_1022_2 and k141_1104_2) | -
Cronobetaine outward transport (H+ antiport) | Crotonobetaine [periplasm] + H+ [periplasm] ⇌ Crotonobetaine [cytosol] + H+ [cytosol] | several | - | k141_1479_1 or k141_3043_1 | -
Copper transport via ABC system (periplasm) | ATP [cytosol] + Copper [periplasm] + H2O [cytosol] → ADP [cytosol] + Copper [cytosol] + H+ [cytosol] + Phosphate [cytosol] | several | 3.6.3.4 | k141_1963_94 or k141_3059_1 or (k141_2606_142 and k141_2606_203) | -
Cyanate transport via proton symport  periplasm | Hydrogen cyanide [periplasm] + H+ [periplasm] → Hydrogen cyanide [cytosol] + H+ [cytosol] | several | - | - | -
Cyanate transport via proton symport (periplasm) | Cyanate [periplasm] + H+ [periplasm] → Cyanate [cytosol] + H+ [cytosol] | several | - | - | -
D-cysteine uptake via ABC system (periplasm) | ATP [cytosol] + D-Cysteine [periplasm] + H2O [cytosol] → ADP [cytosol] + D-Cysteine [cytosol] + H+ [cytosol] + Phosphate [cytosol] | several | - | - | -
Cytidine transport in via proton symport (periplasm) | Cytidine [periplasm] + H+ [periplasm] → Cytidine [cytosol] + H+ [cytosol] | several | - | k141_2786_1 or k141_290_4 | -
Co transport via diffusion (periplasm to cytosol) | Carbon monoxide [periplasm] ⇌ Carbon monoxide [cytosol] | several | - | none (spontaneous) | -
Deoxyadenosine transport in via proton symport (periplasm) | Deoxyadenosine [periplasm] + H+ [periplasm] → Deoxyadenosine [cytosol] + H+ [cytosol] | several | - | k141_2786_1 or k141_290_4 | -
D-alanine transport via ABC peptide transporter | D-Alanine [periplasm] + ATP [cytosol] + H2O [cytosol] → ADP [cytosol] + D-Alanine [cytosol] + H+ [cytosol] + Phosphate [cytosol] | several | - | k141_126_1 and k141_126_2 and k141_1912_3 and k141_1912_4 | -
D-alanine transport in via proton symport (periplasm) | D-Alanine [periplasm] + H+ [periplasm] → D-Alanine [cytosol] + H+ [cytosol] | several | - | k141_1686_3 or k141_3078_2 | -
M-diaminopimelic acid ABC transport (periplasm) | Meso-2,6-Diaminoheptanedioate [periplasm] + ATP [cytosol] + H2O [cytosol] → Meso-2,6-Diaminoheptanedioate [cytosol] + ADP [cytosol] + H+ [cytosol] + Phosphate [cytosol] | several | - | k141_3121_2 | -
Deoxycytidine transport in via proton symport (periplasm) | Deoxycytidine [periplasm] + H+ [periplasm] → Deoxycytidine [cytosol] + H+ [cytosol] | several | - | k141_2786_1 or k141_290_4 | -
2-dehydro-3-deoxy-D-gluconate transport via proton symport, reversible (periplasm) | 2-Dehydro-3-deoxy-D-gluconate [periplasm] + H+ [periplasm] → 2-Dehydro-3-deoxy-D-gluconate [cytosol] + H+ [cytosol] | several | - | - | -
Deoxyguanosine transport in via proton symport (periplasm) | Deoxyguanosine [periplasm] + H+ [periplasm] → Deoxyguanosine [cytosol] + H+ [cytosol] | several | - | k141_2786_1 | -
Deoxyinosine transport in via proton symport (periplasm) | Deoxyinosine [periplasm] + H+ [periplasm] → Deoxyinosine [cytosol] + H+ [cytosol] | several | - | k141_2786_1 | -
Deoxy D ribose transport via proton symport periplasm | Deoxyribose [periplasm] + H+ [periplasm] → Deoxyribose [cytosol] + H+ [cytosol] | several | - | k141_85_1 | -
D-serine transport in via proton symport (periplasm) | H+ [periplasm] + D-Serine [periplasm] → H+ [cytosol] + D-Serine [cytosol] | several | - | k141_1686_3 or k141_3078_2 | -
Deoxyuridine transport in via proton symport (periplasm) | Deoxyuridine [periplasm] + H+ [periplasm] → Deoxyuridine [cytosol] + H+ [cytosol] | several | - | k141_2786_1 or k141_290_4 | -
1-deoxy-d-xyluose transport | 1-deoxy-D-xylulose [periplasm] + H+ [periplasm] → 1-deoxy-D-xylulose [cytosol] + H+ [cytosol] | several | - | - | -
D-lactate transport via proton symport (periplasm) | H+ [periplasm] + D-Lactate [periplasm] → H+ [cytosol] + D-Lactate [cytosol] | several | - | k141_1260_2 | -
Ethanolamine transport in via proton symport | Ethanolamine [periplasm] + H+ [periplasm] → Ethanolamine [cytosol] + H+ [cytosol] | several | - | k141_1751_3 | -
Ethanesulfonate transport via ABC system (periplasm) | ATP [cytosol] + Ethanesulfonate [periplasm] + H2O [cytosol] → ADP [cytosol] + Ethanesulfonate [cytosol] + H+ [cytosol] + Phosphate [cytosol] | several | - | k141_3144_1 or k141_508_2 or (k141_1250_2 and k141_674_2) or (k141_3144_1 and k141_674_2) or (k141_508_2 and k141_942_1) or (k141_2837_42 and k141_3144_1 and k141_674_2) or (k141_3144_1 and k141_508_2 and k141_674_2) or (k141_508_1 and k141_508_2 and k141_942_1) | -
Ethanol reversible transport via diffusion (periplasm) | Ethanol [periplasm] ⇌ Ethanol [cytosol] | several | - | none (spontaneous) | -
Fructose-6-phosphate transport via phosphate antiport (periplasm) | D-Fructose 6-phosphate [periplasm] + 2 Phosphate [cytosol] → D-Fructose 6-phosphate [cytosol] + 2 Phosphate [periplasm] | several | - | k141_2005_1 | -
Fatty-acid--CoA ligase (butanoate transport via vectoral Co-A coupling) | ATP [cytosol] + Butyrate (n-C4:0) [periplasm] + CoA [cytosol] + H+ [periplasm] → AMP [cytosol] + Butanoyl-CoA [cytosol] + H+ [cytosol] + Diphosphate [cytosol] | several | - | k141_358_1 | -
Fatty-acid--CoA ligase (isovalerate transport via vectoral Co-A coupling) | 3-Methylbutanoic acid [periplasm] + ATP [cytosol] + CoA [cytosol] + H+ [periplasm] → AMP [cytosol] + H+ [cytosol] + Isovaleryl-CoA [cytosol] + Diphosphate [cytosol] | several | - | k141_358_1 | -
FAD transporter, periplasm | FAD [cytosol] → FAD [periplasm] | several | - | k141_551_1 | -
Formaldehyde transport via diffusion (periplasm) | Formaldehyde [periplasm] ⇌ Formaldehyde [cytosol] | several | - | none (spontaneous) | -
Iron (III) transport via ABC system (GTP) (periplasm) | Iron (Fe3+) [periplasm] + GTP [cytosol] + H2O [cytosol] → Iron (Fe3+) [cytosol] + GDP [cytosol] + H+ [cytosol] + Phosphate [cytosol] | several | - | k141_1754_46 | -
Enterochelin transport2 via ABC system periplasm | ATP [cytosol] + Enterochelin [cytosol] + H2O [cytosol] → ADP [cytosol] + Enterochelin [periplasm] + H+ [cytosol] + Phosphate [cytosol] | several | - | k141_3128_35 | -
Enterochelin transport (secretion) | Enterochelin [cytosol] + H+ [periplasm] → Enterochelin [periplasm] + H+ [cytosol] | several | - | k141_2674_3 | -
FMN transporter, periplasm | FMN C17H19N4O9P [cytosol] → FMN C17H19N4O9P [periplasm] | several | - | k141_551_1 | -
Fructoselysine transport via proton symport (periplasm) | Fructoselysine [periplasm] + H+ [periplasm] → Fructoselysine [cytosol] + H+ [cytosol] | several | - | k141_216_7 | -